Pyrimidine catabolism in Roseburia intestinalis XB6B4
Subsystem of AGORA2 Roseburia intestinalis XB6B4, a genome-scale metabolic model of Roseburia intestinalis XB6B4, version 2.01. It holds 13 reactions and 10 genes.

- dCMP + H2O + H+ <=> dUMP + Ammonium in the cytosol. DCMP Deaminase (EC 3.5.4.12), encoded by RO1_31430.
- dUMP + H2O => Deoxyuridine + phosphate in the cytosol. 5-Nucleotidase (dUMP) (EC 3.1.3.5, 3.1.3.89), encoded by RO1_31790 or RO1_31700.
- (S)-dihydroorotate + NAD+ => H+ + NADH + Orotate in the cytosol. NAD dependent dihydoorotic acid dehydrogenase, encoded by 718255.3.3346_10.peg or 718255.3.3347_11.peg.
- dUTP + H2O => dUMP + H+ + Diphosphate in the cytosol. DUTP Diphosphatase (EC 3.6.1.-, 3.6.1.23, 3.6.1.9), encoded by RO1_23470.
- dCMP + H2O => Deoxycytidine + phosphate in the cytosol. 5-Nucleotidase (dCMP) (EC 3.1.3.5, 3.1.3.89), encoded by RO1_31790.
- Deoxycytidine + H2O + H+ => Deoxyuridine + Ammonium in the cytosol. Deoxycytidine Deaminase (EC 3.5.4.5), encoded by RO1_15310.
- CMP + H2O => Cytidine + phosphate in the cytosol. 5-Nucleotidase (CMP) (EC 3.1.3.5, 3.1.3.91), encoded by RO1_31790.
- Cytidine + H2O + H+ => Ammonium + Uridine in the cytosol. Cytidine Deaminase (EC 3.5.4.5), encoded by RO1_15310.
- phosphate + Uridine <=> alpha-D-Ribose 1-phosphate + uracil in the cytosol. Pyrimidine-Nucleoside Phosphorylase (Uracil) (EC 2.4.2.2, 2.4.2.3), encoded by RO1_14760.
- cytosine + alpha-D-Ribose 1-phosphate <=> Cytidine + phosphate in the cytosol. pyrimidine nucleoside phosphorylase cytosine (EC 2.4.2.2), encoded by RO1_14760.
- dTMP + H2O => phosphate + Thymidine in the cytosol. 5-Nucleotidase (dTMP) (EC 3.1.3.35, 3.1.3.5, 3.1.3.89), encoded by RO1_31790.
- H2O + P1,P4-Bis(5-uridyl) tetraphosphate; UppppU <=> 2 H+ + UMP + UTP in the cytosol. P1,P4-Bis(5-nucleosyl)-tetraphosphate nucleotidohydrolase (EC 3.6.1.17), encoded by RO1_32150 or RO1_17300.
- H2O + UMP => phosphate + Uridine in the cytosol. 5-Nucleotidase (UMP) (EC 3.1.3.5), encoded by RO1_31790.

Genes: RO1_15310, RO1_31430, 718255.3.3346_10.peg, 718255.3.3347_11.peg, RO1_23470, RO1_31790, RO1_31700, RO1_14760, RO1_32150, RO1_17300